TBepi2754_SEED_model (celawson87/reverseEcology), a genome-scale metabolic model of an organism or community that the file does not name: subsystems with one or two reactions
The model file names no subsystems; reactions are grouped by the subsystem or pathway that their identifiers have in BiGG, VMH, KEGG or MetaCyc, so a group may be only a fragment of its pathway.

Lysine degradation
- H+ + Crotonyl-CoA + NADH -> NAD + Butyryl-CoA in the cytosol_0. Butanoyl-CoA:(acceptor) 2,3-oxidoreductase (EC 1.3.99.2), encoded by kb|g.261652.CDS.1339.
- 2-Oxo-6-aminocaproate -> delta1-Piperideine-2-carboxylate + H+ + H2O in the cytosol_0. 6-Amino-2-oxohexanoate cyclation, encoded by unknown gene.

Phenylalanine metabolism
- H+ + L-Phenylalanine -> Phenethylamine + CO2 in the cytosol_0. L-Phenylalanine carboxy-lyase (EC 4.1.1.53), encoded by kb|g.261652.CDS.1191.
- L-Phenylalanine + 2-Oxoglutarate <-> Phenylpyruvate + L-Glutamate in the cytosol_0. L-Phenylalanine:2-oxoglutarate aminotransferase (EC 2.6.1.58), encoded by kb|g.261652.CDS.459 and unknown gene.

Thiamine metabolism
- Glyceraldehyde3-phosphate + H+ + Pyruvate -> 1-deoxy-D-xylulose5-phosphate + CO2 in the cytosol_0. 1-Deoxy-D-xylulose-5-phosphate pyruvate-lyase (carboxylating) (EC 2.2.1.7), encoded by kb|g.261652.CDS.1163.
- Thiamine phosphate + ATP <-> ADP + TPP in the cytosol_0. ATP:thiamin-phosphate phosphotransferase (EC 2.7.4.16), encoded by kb|g.261652.CDS.1075.

pentose phosphate pathway (oxidative branch) I
- NADP + D-glucose-6-phosphate <-> H+ + 6-phospho-D-glucono-1-5-lactone + NADPH in the cytosol_0. D-Glucose-6-phosphate:NADP+ 1-oxoreductase (EC 1.1.1.49), encoded by kb|g.261652.CDS.648.

Methane metabolism
- ATP + D-fructose-6-phosphate <-> ADP + D-fructose-1,6-bisphosphate in the cytosol_0. ATP:D-fructose-6-phosphate 1-phosphotransferase (EC 2.7.1.11), encoded by kb|g.261652.CDS.1009.
- D-fructose-1,6-bisphosphate <-> Glyceraldehyde3-phosphate + Glycerone-phosphate in the cytosol_0. D-Fructose-1,6-bisphosphate D-glyceraldehyde-3-phosphate-lyase (EC 4.1.2.13), encoded by kb|g.261652.CDS.416 or kb|g.261652.CDS.958.

superpathway of chorismate metabolism
- H2O + GTP -> H+ + 7,8-Dihydroneopterin 3'-triphosphate + Formate in the cytosol_0. GTP 7,8-8,9-dihydrolase (EC 3.5.4.16), encoded by kb|g.261652.CDS.1134.

D-Alanine metabolism
- L-Alanine <-> D-Alanine in the cytosol_0. L-Alanine racemase (EC 5.1.1.1), encoded by kb|g.261652.CDS.365.
- ATP + 2 D-Alanine -> H+ + Phosphate + Ala-Ala + ADP in the cytosol_0. D-AlanineD-Alanine ligase (ADP-forming) (EC 6.3.2.4), encoded by kb|g.261652.CDS.1068.

Riboflavin metabolism
- ATP + Riboflavin <-> FMN + ADP in the cytosol_0. ATP:riboflavin 5'-phosphotransferase (EC 2.7.1.26), encoded by kb|g.261652.CDS.11 and kb|g.261652.CDS.11.
- ATP + FMN -> FAD + PPi in the cytosol_0. ATP:FMN adenylyltransferase (EC 2.7.7.2), encoded by kb|g.261652.CDS.11 and kb|g.261652.CDS.11.

beta-Alanine metabolism
- beta-Alanine + ATP + Pantoate -> AMP + PAN + PPi in the cytosol_0. Pantoate beta alanine ligase AMP forming (EC 6.3.2.1), encoded by kb|g.261652.CDS.1138.
- NAD + CoA + 3-Oxopropanoate <-> CO2 + NADH + Acetyl-CoA in the cytosol_0. 3-Oxopropanoate:NAD+ oxidoreductase (decarboxylating, (EC 1.2.1.18), encoded by kb|g.261652.CDS.1093.

Streptomycin biosynthesis
- D-Glucose + ATP <-> D-glucose-6-phosphate + ADP in the cytosol_0. ATP:D-glucose 6-phosphotransferase (EC 2.7.1.1), encoded by kb|g.261652.CDS.1172.

Glyoxylate and dicarboxylate metabolism
- NAD + Formate -> CO2 + NADH in the cytosol_0. Formate:NAD+ oxidoreductase (EC 1.2.1.2), encoded by kb|g.261652.CDS.902.
- 2 H2O2 -> 2 H2O + O2 in the cytosol_0. hydrogen-peroxide:hydrogen-peroxide oxidoreductase (EC 1.11.1.6), encoded by kb|g.261652.CDS.889 or kb|g.261652.CDS.579.

Glutathione metabolism
- H2O + Cys-Gly <-> L-Cysteine + Glycine in the cytosol_0. membrane alanyl aminopeptidase (EC 3.4.13.3), encoded by kb|g.261652.CDS.447 or kb|g.261652.CDS.175 or kb|g.261652.CDS.787 or (kb|g.261652.CDS.221 or kb|g.261652.CDS.1262).

Porphyrin and chlorophyll metabolism
- 5-Aminolevulinate <-> L-Glutamate1-semialdehyde in the cytosol_0. (S)-4-Amino-5-oxopentanoate 4,5-aminomutase (EC 5.4.3.8), encoded by kb|g.261652.CDS.1183.
- 2 H+ + CoproporphyrinogenIII + O2 <-> 2 H2O + 2 CO2 + ProtoporphyrinogenIX in the cytosol_0. Coproporphyrinogen:oxygen oxidoreductase(decarboxylating) (EC 1.3.3.3), encoded by kb|g.261652.CDS.865.

Carbon fixation in photosynthetic organisms
- Glyceraldehyde3-phosphate + D-fructose-6-phosphate <-> D-Erythrose4-phosphate + D-Xylulose5-phosphate in the cytosol_0. D-Fructose 6-phosphate:D-glyceraldehyde-3-phosphate glycolaldehyde (EC 2.2.1.1), encoded by kb|g.261652.CDS.314 or kb|g.261652.CDS.964.
- Sedoheptulose 1,7-bisphosphate <-> D-Erythrose4-phosphate + Glycerone-phosphate in the cytosol_0. Sedoheptulose 1,7-bisphosphate D-glyceraldehyde-3-phosphate-lyase (EC 4.1.2.13), encoded by kb|g.261652.CDS.416 or kb|g.261652.CDS.958.

Fructose and mannose metabolism
- D-fructose-1-phosphate <-> D-Glyceraldehyde + Glycerone-phosphate in the cytosol_0. D-Fructose 1-phosphate D-glyceraldehyde-3-phosphate-lyase (EC 4.1.2.13), encoded by kb|g.261652.CDS.416.
- D-mannose-6-phosphate <-> D-Mannose1-phosphate in the cytosol_0. D-Mannose 6-phosphate 1,6-phosphomutase (EC 5.4.2.8), encoded by kb|g.261652.CDS.201 or kb|g.261652.CDS.570.

Tyrosine metabolism
- H+ + L-Tyrosine -> Tyramine + CO2 in the cytosol_0. L-Tyrosine carboxy-lyase (EC 4.1.1.28), encoded by kb|g.261652.CDS.1191.

ATP biosynthesis
- 4 H+ [extracellular_0] + Phosphate [cytosol_0] + ADP [cytosol_0] <-> ATP [cytosol_0] + 3 H+ [cytosol_0] + H2O [cytosol_0]. ATP synthase (four protons for one ATP) (EC 3.6.3.14), encoded by unknown genes and kb|g.261652.CDS.832 and kb|g.261652.CDS.733 and kb|g.261652.CDS.732 and unknown genes.

sedoheptulose bisphosphate bypass
- Sedoheptulose7-phosphate + ATP <-> ADP + Sedoheptulose 1,7-bisphosphate in the cytosol_0. ATP:Sedoheptulose 7-phosphate 1-phosphotransferase (EC 2.7.1.11), encoded by kb|g.261652.CDS.1009.

Tryptophan metabolism
- L-Tryptophan + H+ -> Tryptamine + CO2 in the cytosol_0. L-Tryptophan decarboxy-lyase (EC 4.1.1.28), encoded by kb|g.261652.CDS.1191.
- L-Tryptophan + H2O -> indol + Pyruvate + NH3 in the cytosol_0. L-Tryotophan indole-lyase (deaminating) (EC 4.1.99.1), encoded by kb|g.261652.CDS.1215.

aerobic respiration I (cytochrome c)
- H+ + Ubiquinone-8 + NADH -> Ubiquinol-8 + NAD in the cytosol_0. NADH dehydrogenase (ubiquinone-8 ) (EC 1.6.5.3), encoded by kb|g.261652.CDS.1196 or kb|g.261652.CDS.260.
- Succinate + Ubiquinone-8 <-> Ubiquinol-8 + Fumarate in the cytosol_0. succinate dehydrogenase (irreversible) (EC 1.3.99.1), encoded by (kb|g.261652.CDS.381 and kb|g.261652.CDS.380) or kb|g.261652.CDS.380.

superpathway of histidine, purine, and pyrimidine biosynthesis
- Ubiquinone-8 + S-Dihydroorotate -> Ubiquinol-8 + Orotate in the cytosol_0. dihydoorotic acid dehydrogenase (quinone8) (EC 1.3.3.1), encoded by kb|g.261652.CDS.129 and kb|g.261652.CDS.128.

Biotin metabolism
- S-Adenosyl-L-methionine + 8-Amino-7-oxononanoate <-> S-Adenosyl-4-methylthio-2-oxobutanoate + 7-8-Diaminononanoate in the cytosol_0. S-Adenosyl-L-methionine:8-amino-7-oxononanoate aminotransferase (EC 2.6.1.62), encoded by kb|g.261652.CDS.597.

enterobacterial common antigen biosynthesis
- UDP-N-acetylglucosamine + Undecaprenylphosphate <-> UMP + Undecaprenyl diphospho N-acetyl-glucosamine in the cytosol_0. UDP-N-acetylglucosamine:undecaprenylphosphate N-acetylglucosamine -1-phosphate transferase (EC 2.7.8.33), encoded by kb|g.261652.CDS.965 or kb|g.261652.CDS.724.

rubber biosynthesis
- Isopentenyldiphosphate + Farnesyldiphosphate -> PPi + trans,trans,cis-Geranylgeranyl diphosphate in the cytosol_0. Farnesyl diphosphate:Isopentenyl diphosphate farnesyl transferase (EC 2.5.1.-), encoded by kb|g.261652.CDS.980 or kb|g.261652.CDS.946.

Carbon fixation pathways in prokaryotes
- FADH2 + Fumarate -> Succinate + FAD in the cytosol_0. Succinate:(acceptor) oxidoreductase (EC 1.3.99.1), encoded by kb|g.261652.CDS.381 and unknown gene and kb|g.261652.CDS.380.

(aminomethyl)phosphonate degradation
- H2O + PPi -> 2 H+ + 2 Phosphate in the cytosol_0. Pyrophosphate phosphohydrolase (EC 3.6.1.1), encoded by kb|g.261652.CDS.162.

Nitrogen metabolism
- 2 H+ + Carbamate <-> NH3 + CO2 in the cytosol_0. carbamate hydro-lyase (EC 4.2.1.104), encoded by unknown gene.

aminopropanol phosphate biosynthesis II
- L-2-Amino-acetoacetate + H+ -> Aminoacetone + CO2 in the cytosol_0. L-2-amino-3-oxobutanoate decarboxylation (spontaneous), encoded by unknown gene.

Tropane, piperidine and pyridine alkaloid biosynthesis
- 2-Aminoadipate 6-semialdehyde -> delta1-Piperideine-6-L-carboxylate + H+ + H2O in the cytosol_0. 2-Aminoadipate 6-semialdehyde (EC 1.4.1.18), encoded by unknown gene.